BiGGr 562_46742: genome-scale metabolic model of Escherichia coli (genome 562.46742)
A strain model in the BiGGr repository.

The model has 2731 reactions, 1938 metabolites and 1472 genes. Metabolites by compartment: cytosol 1129, periplasm 467, extracellular space 342.
The model file names no subsystems; reactions are grouped by the subsystem or pathway that their identifiers have in BiGG, VMH, KEGG or MetaCyc, so a group may be only a fragment of its pathway.

Subsystems (reactions, genes):
- Reactions with no subsystem: 578, 253
- Exchange and demand reactions: 337, 0
- Transport, Inner Membrane: 301, 265
- Transport, Outer Membrane Porin: 268, 9
- Alternate Carbon Metabolism: 208, 178
- Cofactor and Prosthetic Group Biosynthesis: 145, 133
- Transport: 132, 101
- Nucleotide Salvage Pathway: 128, 84
- Inorganic Ion Transport and Metabolism: 68, 68
- Cell Envelope Biosynthesis: 54, 37
- Oxidative Phosphorylation: 49, 96
- Glycerophospholipid metabolism: 39, 11
- Transport, Outer Membrane: 39, 21
- Arginine and proline metabolism: 38, 39
- Membrane Lipid Metabolism: 29, 9
- Purine and Pyrimidine Biosynthesis: 26, 21
- Tyrosine, Tryptophan, and Phenylalanine Metabolism: 24, 24
- Lipopolysaccharide Biosynthesis / Recycling: 22, 23
- Threonine and Lysine Metabolism: 19, 25
- Glycolysis / Gluconeogenesis: 18, 32
- Glycine and Serine Metabolism: 18, 20
- Valine, leucine, and isoleucine metabolism: 16, 16
- Nitrogen metabolism: 14, 12
- Methionine Metabolism: 14, 10
- Citric Acid Cycle: 12, 21
- Cysteine Metabolism: 12, 20
- Pentose phosphate pathway: 12, 13
- Nucleotide Metabolism: 9, 9
- Pyruvate metabolism: 9, 34
- Methylglyoxal Metabolism: 9, 12
- Alanine and Aspartate Metabolism: 8, 12
- Histidine metabolism: 8, 9
- Metabolite Repair: 8, 2
- Anaplerotic Reactions: 7, 9
- Folate Metabolism: 7, 8
- Cofactor and Prosthetic Group Metabolism: 5, 9
- Glyoxylate Metabolism: 5, 4
- Murein Recycling: 5, 5
- Glutamate metabolism: 4, 6
- Purine metabolism: 3, 2
- Amino Acid Metabolism: 2, 2
- Carbohydrates and related molecules: 2, 3
- Alternate Carbon: 2, 1
- Inorganic polyphosphates metabolism: 1, 3
- Vitamins & Cofactor Biosynthesis: 1, 1
- Nicotinate and nicotinamide metabolism: 1, 2
- Cell Wall/Membrane/Envelope Metabolism: 1, 1
- Folate biosynthesis: 1, 1
- Nucleotides and nucleic acids: 1, 0
- Carbohydrate Metabolism: 1, 1
- Pyrimidine metabolism: 1, 2
- Glycine, serine and threonine metabolism: 1, 1
- Alternate Carbon and Nitrogen source, Amines and Polyamines Metabolism: 1, 1
- Galactose metabolism: 1, 1
- Amino acids and related molecules: 1, 1
- ROS Detoxification: 1, 2
- Other Amino Acid Metabolism: 1, 1
- Biomass and maintenance functions: 1, 0
- Glutathione metabolism: 1, 1
- Vitamin B6 metabolism: 1, 1
- Benzoate degradation: 1, 1

Biomass reaction Biomass reaction: 0.000223 (6R)-10-formyltetrahydrofolate(2-) [cytosol] + 2.6e-05 di-mu-sulfido-diiron(2+) [cytosol] + 0.000223 3-(all-trans-octaprenyl)benzene-1,2-diol [cytosol] + 0.00026 tetra-mu3-sulfido-tetrairon(2+) [cytosol] + 0.513689 L-alanine [cytosol] + 0.000223 (S)-S-adenosyl-L-methionine [cytosol] + 0.295792 L-argininium(1+) [cytosol] + 0.241055 L-asparagine [cytosol] + 0.241055 L-aspartate(1-) [cytosol] + 75.5522 ATP(4-) [cytosol] + 2e-06 biotinate [cytosol] + 0.005205 calcium(2+) [cytosol] + 0.005205 chloride [cytosol] + 0.000576 coenzyme A(4-) [cytosol] + 2.5e-05 cobalt(2+) [cytosol] + 0.133508 CTP(4-) [cytosol] + 0.000709 copper(2+) [cytosol] + 0.09158 L-cysteine zwitterion [cytosol] + 0.026166 dATP(4-) [cytosol] + 0.027017 dCTP(4-) [cytosol] + 0.027017 dGTP(4-) [cytosol] + 0.026166 dTTP(4-) [cytosol] + 0.000223 Flavin adenine dinucleotide oxidized [cytosol] + 0.006715 iron(2+) [cytosol] + 0.007808 iron(3+) [cytosol] + 0.26316 L-glutamine [cytosol] + 0.26316 L-glutamate(1-) [cytosol] + 0.612638 glycine [cytosol] + 0.215096 GTP(4-) [cytosol] + 70.0288 water [cytosol] + 0.094738 L-histidine zwitterion [cytosol] + 0.290529 L-isoleucine zwitterion [cytosol] + 0.195193 potassium(1+) [cytosol] + 0.019456 (KDO)2-lipid IVA(6-) [extracellular space] + 0.450531 L-leucine zwitterion [cytosol] + 0.343161 L-lysinium(1+) [cytosol] + 0.153686 L-methionine [cytosol] + 0.008675 magnesium(2+) [cytosol] + 0.000223 (6R)-5,10-methylenetetrahydrofolate(2-) [cytosol] + 0.000691 manganese(2+) [cytosol] + 7e-06 molybdate [cytosol] + 0.013894 Two disacharide linked murein units, pentapeptide crosslinked tetrapeptide (A2pm->D-ala) (middle of chain) [periplasm] + 0.001831 NAD(1-) [cytosol] + 0.000447 NADP(3-) [cytosol] + 0.013013 ammonium [cytosol] + 0.000323 nickel(2+) [cytosol] + 0.063814 1,2-dihexadecanoyl-sn-glycero-3-phosphoethanolamine zwitterion [periplasm] + 0.075214 Phosphatidylethanolamine (dihexadec-9enoyl, n-C16:1) [periplasm] + 0.185265 L-phenylalanine zwitterion [cytosol] + 0.000223 ferroheme b(2-) [cytosol] + 0.221055 L-proline [cytosol] + 0.000223 pyridoxal 5'-phosphate(2-) [cytosol] + 0.000223 riboflavin [cytosol] + 0.215792 L-serine [cytosol] + 0.000223 siroheme(8-) [cytosol] + 0.004338 sulfate [cytosol] + 9.8e-05 succinyl-CoA(5-) [cytosol] + 0.000223 (6S)-5,6,7,8-tetrahydrofolate(2-) [cytosol] + 0.000223 thiamine(1+) diphosphate(3-) [cytosol] + 0.253687 L-threonine zwitterion [cytosol] + 0.056843 L-tryptophan zwitterion [cytosol] + 0.137896 L-tyrosine [cytosol] + 5.5e-05 ditrans,polycis-undecaprenyl diphosphate(3-) [cytosol] + 0.144104 UTP(4-) [cytosol] + 0.423162 L-valine zwitterion [cytosol] + 0.000341 zinc(2+) [cytosol] => 75.3772 ADP(3-) [cytosol] + 75.3772 hydron [cytosol] + 75.3732 hydrogenphosphate [cytosol] + 0.773903 diphosphate(3-) [cytosol]

Biomass reaction Biomass reaction: 0.000223 (6R)-10-formyltetrahydrofolate(2-) [cytosol] + 0.000223 2-demethylmenaquinol-8 [cytosol] + 2.5e-05 di-mu-sulfido-diiron(2+) [cytosol] + 0.000248 tetra-mu3-sulfido-tetrairon(2+) [cytosol] + 0.000223 5-Methyltetrahydrofolate [cytosol] + 0.000279 acetyl-CoA(4-) [cytosol] + 0.000223 cobamamide [cytosol] + 0.499149 L-alanine [cytosol] + 0.000223 (S)-S-adenosyl-L-methionine [cytosol] + 0.28742 L-argininium(1+) [cytosol] + 0.234232 L-asparagine [cytosol] + 0.234232 L-aspartate(1-) [cytosol] + 75.5522 ATP(4-) [cytosol] + 2e-06 biotinate [cytosol] + 0.004952 calcium(2+) [cytosol] + 0.000223 chorismate(2-) [cytosol] + 0.004952 chloride [cytosol] + 0.002944 Cardiolipin (tetrahexadecanoyl, n-C16:0) [periplasm] + 0.00229 Cardiolipin (tetrahexadec-9-enoyl, n-C16:1) [periplasm] + 0.00118 Cardiolipin (tetraoctadec-11-enoyl, n-C18:1) [periplasm] + 0.000168 coenzyme A(4-) [cytosol] + 2.4e-05 cobalt(2+) [cytosol] + 0.008151 Core oligosaccharide lipid A [extracellular space] + 0.129799 CTP(4-) [cytosol] + 0.000674 copper(2+) [cytosol] + 0.088988 L-cysteine zwitterion [cytosol] + 0.024805 dATP(4-) [cytosol] + 0.025612 dCTP(4-) [cytosol] + 0.025612 dGTP(4-) [cytosol] + 0.024805 dTTP(4-) [cytosol] + 0.000223 enterobactin [cytosol] + 0.000223 Flavin adenine dinucleotide oxidized [cytosol] + 0.006388 iron(2+) [cytosol] + 0.007428 iron(3+) [cytosol] + 0.255712 L-glutamine [cytosol] + 0.255712 L-glutamate(1-) [cytosol] + 0.595297 glycine [cytosol] + 0.154187 Glycogen [cytosol] + 0.000223 glutathionate(1-) [cytosol] + 0.209121 GTP(4-) [cytosol] + 70.0288 water [cytosol] + 0.000223 ferroheme o(2-) [cytosol] + 0.092056 L-histidine zwitterion [cytosol] + 0.282306 L-isoleucine zwitterion [cytosol] + 0.18569 potassium(1+) [cytosol] + 0.437778 L-leucine zwitterion [cytosol] + 3e-06 Lipoate (protein bound) [cytosol] + 0.333448 L-lysinium(1+) [cytosol] + 3.1e-05 malonyl-CoA(5-) [cytosol] + 0.149336 L-methionine [cytosol] + 0.008253 magnesium(2+) [cytosol] + 0.000223 (6R)-5,10-methylenetetrahydrofolate(2-) [cytosol] + 0.000658 manganese(2+) [cytosol] + 7e-06 molybdate [cytosol] + 7e-06 Molybdopterin cytosine dinucleotide [cytosol] + 7e-06 Molybdopterin guanine dinucleotide [cytosol] + 0.000223 menaquinol-8 [cytosol] + 0.001345 Two linked disacharide tripeptide murein units (uncrosslinked, middle of chain) [periplasm] + 0.000605 Two disacharide linked murein units, tripeptide crosslinked tetrapeptide (A2pm->D-ala) (middle of chain) [periplasm] + 0.005381 Two linked disacharide tetrapeptide murein units (uncrosslinked, middle of chain) [periplasm] + 0.005448 Two disacharide linked murein units, tetrapeptide corsslinked tetrapeptide (A2pm->D-ala) (middle of chain) [periplasm] + 0.000673 Three disacharide linked murein units (tetrapeptide crosslinked tetrapeptide (A2pm->D-ala) & tetrapeptide corsslinked tetrapeptide (A2pm->D-ala)) (middle of chain) [periplasm] + 0.001787 NAD(1-) [cytosol] + 4.5e-05 NADH(2-) [cytosol] + 0.000112 NADP(3-) [cytosol] + 0.000335 NADPH(4-) [cytosol] + 0.012379 ammonium [cytosol] + 0.000307 nickel(2+) [cytosol] + 0.044164 1,2-dihexadecanoyl-sn-glycero-3-phosphoethanolamine zwitterion [periplasm] + 0.03435 Phosphatidylethanolamine (dihexadec-9enoyl, n-C16:1) [periplasm] + 0.017704 Phosphatidylethanolamine (dioctadec-11-enoyl, n-C18:1) [periplasm] + 0.010599 Phosphatidylglycerol (dihexadecanoyl, n-C16:0) [periplasm] + 0.008244 Phosphatidylglycerol (dihexadec-9-enoyl, n-C16:1) [periplasm] + 0.004249 Phosphatidylglycerol (dioctadec-11-enoyl, n-C18:1) [periplasm] + 0.180021 L-phenylalanine zwitterion [cytosol] + 0.000223 ferroheme b(2-) [cytosol] + 0.214798 L-proline [cytosol] + 0.03327 1,4-butanediammonium [cytosol] + 0.000223 pyridoxal 5'-phosphate(2-) [cytosol] + 0.000223 ubiquinol-8 [cytosol] + 0.000223 riboflavin [cytosol] + 0.209684 L-serine [cytosol] + 0.000223 siroheme(8-) [cytosol] + 0.004126 sulfate [cytosol] + 0.006744 spermidine(3+) [cytosol] + 9.8e-05 succinyl-CoA(5-) [cytosol] + 0.000223 (6S)-5,6,7,8-tetrahydrofolate(2-) [cytosol] + 0.000223 thiamine(1+) diphosphate(3-) [cytosol] + 0.246506 L-threonine zwitterion [cytosol] + 0.055234 L-tryptophan zwitterion [cytosol] + 0.133993 L-tyrosine [cytosol] + 5.5e-05 ditrans,polycis-undecaprenyl diphosphate(3-) [cytosol] + 0.140101 UTP(4-) [cytosol] + 0.411184 L-valine zwitterion [cytosol] + 0.000324 zinc(2+) [cytosol] => 75.3772 ADP(3-) [cytosol] + 75.3772 hydron [cytosol] + 75.3732 hydrogenphosphate [cytosol] + 0.749831 diphosphate(3-) [cytosol]